D-Glutamine and D-glutamate metabolism in Fusobacterium ulcerans
Subsystem of 861.5 (emmamglass/PATHGENN), a genome-scale metabolic model of Fusobacterium ulcerans. It holds 4 reactions and 8 genes.
The model file names no subsystems; reactions are grouped by the subsystem or pathway that their identifiers have in BiGG, VMH, KEGG or MetaCyc, so a group may be only a fragment of its pathway.
Identifiers like ful:C4N20_08485 are KEGG genes, often of other species, which seem to stand in for this genome's matching genes.

1. D-Glutamine amidohydrolase, EC 3.5.1.2, 3.5.1.35, 3.5.1.38
   D-Glutamine + H2O => NH3 + D-Glutamate  (cytosol)
   Genes: ful:C4N20_08485 or fto:X557_09730 or aol:S58_44890

2. Glutamate Racemase, EC 5.1.1.3
   L-Glutamate <=> D-Glutamate  (cytosol)
   Genes: ful:C4N20_00480 or ful:C4N20_02645 or ful:C4N20_09060

3. UDP-N-acetylmuramoyl-L-alanine:D-glutamate ligase(ADP-forming), EC 6.3.2.9
   UDP-N-acetylmuramoyl-L-alanine + ATP + D-Glutamate => UDP-N-acetylmuramoyl-L-alanyl-D-glutamate + ADP + Phosphate + H+  (cytosol)
   Genes: ful:C4N20_06440

4. UDP-N-acetylmuramate:L-alanine ligase (ADP-forming), EC 6.3.2.8
   UDP-MurNAc + ATP + L-Alanine => UDP-N-acetylmuramoyl-L-alanine + ADP + Phosphate + H+  (cytosol)
   Genes: ful:C4N20_06450